One subsystem of bin.8.strict (franciscozorrilla/metaGEM), a genome-scale metabolic model of an organism or community that the file does not name: 4 reactions and 3 genes.
The model file names no subsystems; reactions are grouped by the subsystem or pathway that their identifiers have in BiGG, VMH, KEGG or MetaCyc, so a group may be only a fragment of its pathway.

1. Alanyl aminopeptidase (cys-gly), EC 3.4.13.18
   Cys-Gly + H2O -> L-Cysteine + Glycine  (cytosol)
   Genes: NODE_49_length_14137_cov_6_696066

2. Cysteine Desulfhydrase, EC 4.4.1.8
   L-Cysteine + H2O -> Hydrogen sulfide + Ammonium + Pyruvate  (cytosol)
   Genes: NODE_48_length_14805_cov_6_979322

3. Cysteine synthase, EC 2.5.1.65
   O-Acetyl-L-serine + Hydrogen sulfide -> Acetate + L-Cysteine + H+  (cytosol)
   Genes: NODE_9_length_41272_cov_6_773370

4. Serine O-acetyltransferase, EC 2.3.1.30
   Acetyl-CoA + L-Serine <-> O-Acetyl-L-serine + Coenzyme A  (cytosol)

Genes: NODE_49_length_14137_cov_6_696066, NODE_48_length_14805_cov_6_979322, NODE_9_length_41272_cov_6_773370

Subsystem: Cysteine Metabolism